L-isoleucine biosynthesis V in Stanieria cyanosphaera
Subsystem of Stanieria-Cyanosphaera (paromita98/RECONSTRUCTION-OF-GENOME-SCALE-METABOLIC-MODEL), a genome-scale metabolic model of Stanieria cyanosphaera. It holds 6 reactions and 2 genes.

- ATP + CoA + Acetate → PPi + H+ + AMP + Acetyl-CoA in the cytosol. Acetate:CoA ligase (AMP-forming) (EC 6.2.1.1), encoded by NC_019748_1_3292701_3294653.
- ATP + Acetate → PPi + Acetyl adenylate in the cytosol. ATP:acetate adenylyltransferase (EC 6.2.1.1), encoded by NC_019748_1_3292701_3294653.
- CoA + Acetyl adenylate → H+ + AMP + Acetyl-CoA in the cytosol. acetyl adenylate:CoA acetyltransferase (EC 6.2.1.1), encoded by NC_019748_1_3292701_3294653.
- 2-Oxoglutarate + L-Leucine ⇌ L-Glutamate + 4MOP in the cytosol. L-Leucine:2-oxoglutarate aminotransferase (EC 2.6.1.42), encoded by NC_019748_1_2667299_2668189.
- 2-Oxoglutarate + L-Valine ⇌ L-Glutamate + 3-Methyl-2-oxobutanoate in the cytosol. L-Valine:2-oxoglutarate aminotransferase (EC 2.6.1.42), encoded by NC_019748_1_2667299_2668189.
- 2-Oxoglutarate + L-Isoleucine ⇌ L-Glutamate + 3MOP in the cytosol. L-Isoleucine:2-oxoglutarate aminotransferase (EC 2.6.1.42), encoded by NC_019748_1_2667299_2668189.

Genes: NC_019748_1_3292701_3294653, NC_019748_1_2667299_2668189